Transport in an organism or community that the file does not name (part 1 of 2)
Subsystem of iAL1006_all (Fxe/biomodels), a genome-scale metabolic model of an organism or community that the file does not name. It holds 303 reactions and 99 genes.
The model file names no subsystems; reactions are grouped by the subsystem or pathway that their identifiers have in BiGG, VMH, KEGG or MetaCyc, so a group may be only a fragment of its pathway.

reaction | equation | compartment | EC | gene rule | PMID
palmitate plasma membrane diffusion | palmitate [cytosol] ⇌ palmitate [extracellular] | several | - | - | -
pentadecanoate plasma membrane diffusion | pentadecanoate [cytosol] ⇌ pentadecanoate [extracellular] | several | - | - | -
phenoxyacetate  plasma membrane diffusion | phenoxyacetate [cytosol] ⇌ phenoxyacetate [extracellular] | several | - | - | -
phenylacetate  plasma membrane diffusion | phenylacetate [cytosol] ⇌ phenylacetate [extracellular] | several | - | - | -
hexanoylpenicillin peroxisomal permease | hexanoylpenicillin [peroxisome] ⇌ hexanoylpenicillin [cytosol] | several | - | - | -
hexanoylpenicillin permease | hexanoylpenicillin [cytosol] ⇌ hexanoylpenicillin [extracellular] | several | - | - | -
icosanoyl-CoA peroxisomal permease | icosanoyl-CoA [cytosol] ⇌ icosanoyl-CoA [peroxisome] | several | - | Pc16g09390 or Pc13g11640 | -
heptadecanoyl-CoA peroxisomal permease | heptadecanoyl-CoA [cytosol] ⇌ heptadecanoyl-CoA [peroxisome] | several | - | Pc16g09390 or Pc13g11640 | -
heptanoyl-CoA peroxisomal permease | heptanoyl-CoA [cytosol] ⇌ heptanoyl-CoA [peroxisome] | several | - | Pc16g09390 or Pc13g11640 | -
hexanoyl-CoA peroxisomal permease | hexanoyl-CoA [cytosol] ⇌ hexanoyl-CoA [peroxisome] | several | - | Pc16g09390 or Pc13g11640 | -
AMP/ATP/diphosphate peroxisomal shuttle | AMP [peroxisome] + ATP [cytosol] + diphosphate [peroxisome] → AMP [cytosol] + ATP [peroxisome] + diphosphate [cytosol] | several | - | - | -
artificial penicillin peroxisomal permease | artificial penicillin [peroxisome] ⇌ artificial penicillin [cytosol] | several | - | - | -
artificial penicillin permease | artificial penicillin [cytosol] ⇌ artificial penicillin [extracellular] | several | - | - | -
decanoyl-CoA peroxisomal permease | decanoyl-CoA [cytosol] ⇌ decanoyl-CoA [peroxisome] | several | - | Pc16g09390 or Pc13g11640 | -
glycine peroxisomal permease | glycine [cytosol] ⇌ glycine [peroxisome] | several | - | - | -
NADH:ubiquinone oxidoreductase | 4 H(+) (energy metabolism) [mitochondria] + NADH [mitochondria] + ubiquinone [mitochondria] → 4 H(+) (energy metabolism) [cytosol] + NAD(+) [mitochondria] + ubiquinol [mitochondria] | several | - | Pc22g09110 and Pc16g10510 and Pc22g09150 and Pc24g03050 and Pc12g08820 and Pc22g11120 and Pc22g01610 and Pc22g06720 and Pc20g00390 and Pc21g14680 and Pc12g12260 and Pc22g20850 | -
H+-exporting ATPase | ATP [mitochondria] + H2O [mitochondria] + 3.88 H(+) (energy metabolism) [mitochondria] ⇌ ADP [mitochondria] + 3.88 H(+) (energy metabolism) [cytosol] + phosphate [mitochondria] | several | - | Pc15g00440 and Pc13g01570 and Pc21g15100 and Pc16g04460 and Pc15g01800 and Pc24g02900 and Pc22g21730 and Pc22g13480 and Pc18g01630 | -
NADH:ubiquinone oxidoreductase | 4 H(+) (energy metabolism) [mitochondria] + NADH [cytosol] + ubiquinone [mitochondria] → 4 H(+) (energy metabolism) [cytosol] + NAD(+) [cytosol] + ubiquinol [mitochondria] | several | - | Pc22g09110 and Pc16g10510 and Pc22g09150 and Pc24g03050 and Pc12g08820 and Pc22g11120 and Pc22g01610 and Pc22g06720 and Pc20g00390 and Pc21g14680 and Pc12g12260 and Pc22g20850 | -
hexadecadienoate plasma membrane diffusion | hexadecadienoate [cytosol] ⇌ hexadecadienoate [extracellular] | several | - | - | -
N2-acetyl-L-ornithine mitochondrial permease | N2-acetyl-L-ornithine [cytosol] ⇌ N2-acetyl-L-ornithine [mitochondria] | several | - | - | -
myristoylcarnitine/carnitine mitochondrial shuttle | myristoylcarnitine [cytosol] + carnitine [mitochondria] → myristoylcarnitine [mitochondria] + carnitine [cytosol] | several | - | Pc22g00520 | -
propionylcarnitine/carnitine mitochondrial shuttle | carnitine [mitochondria] + propionylcarnitine [cytosol] ⇌ carnitine [cytosol] + propionylcarnitine [mitochondria] | several | - | Pc22g00520 | -
acetylcarnitine/carnitine peroxisomal shuttle | acetylcarnitine [cytosol] + carnitine [peroxisome] ⇌ acetylcarnitine [peroxisome] + carnitine [cytosol] | several | - | - | -
L-kynurenine mitochondrial permease | L-kynurenine [cytosol] ⇌ L-kynurenine [mitochondria] | several | - | - | -
L-threonine mitochondrial permease | L-threonine [mitochondria] ⇌ L-threonine [cytosol] | several | - | - | -
L-threonine permease | L-threonine [cytosol] ⇌ L-threonine [extracellular] | several | - | Pc21g04450 or Pc13g03760 or Pc13g03760 or Pc12g14370 or Pc22g02240 | -
L-proline mitochondrial permease | L-proline [cytosol] ⇌ L-proline [mitochondria] | several | - | - | -
L-tryptophan mitochondrial permease | L-tryptophan [mitochondria] ⇌ L-tryptophan [cytosol] | several | - | - | -
L-tryptophan permease | L-tryptophan [extracellular] ⇌ L-tryptophan [cytosol] | several | - | Pc21g04450 or Pc13g03760 or Pc13g03760 or Pc12g14370 or Pc22g02240 or Pc21g14020 or Pc13g03300 or Pc12g08690 | -
L-valine mitochondrial permease | L-valine [cytosol] ⇌ L-valine [mitochondria] | several | - | - | -
formate mitochondrial permease | formate [cytosol] ⇌ formate [mitochondria] | several | - | - | -
FAD mitochondrial permease | FAD [cytosol] ⇌ FAD [mitochondria] | several | - | Pc22g17900 | -
carbamoyl phosphate mitochondrial permease | carbamoyl phosphate [cytosol] ⇌ carbamoyl phosphate [mitochondria] | several | - | - | -
decanoylcarnitine/carnitine mitochondrial shuttle | decanoylcarnitine [cytosol] + carnitine [mitochondria] → decanoylcarnitine [mitochondria] + carnitine [cytosol] | several | - | Pc22g00520 | -
coproporphyrinogen III mitochondrial permease | coproporphyrinogen III [cytosol] → coproporphyrinogen III [mitochondria] | several | - | - | -
coproporphyrinogen:oxygen oxidoreductase(decarboxylating) | coproporphyrinogen III [mitochondria] + O2 [mitochondria] → 2 CO2 [mitochondria] + 2 H2O [cytosol] + protoporphyrinogen [cytosol] | several | - | Pc12g05380 | -
protoporphyrinogen-IX:oxygen oxidoreductase | 3 O2 [mitochondria] + 2 protoporphyrinogen [cytosol] → 6 H2O [mitochondria] + 2 protoporphyrin [mitochondria] | several | - | Pc22g13300 | -
dihydroorotate mitochondrial permease | (S)-dihydroorotate [cytosol] ⇌ (S)-dihydroorotate [mitochondria] | several | - | - | -
dihydrofolate mitochondrial permease | dihydrofolate [cytosol] ⇌ dihydrofolate [mitochondria] | several | - | - | -
glycolate permease | glycolate [extracellular] ⇌ glycolate [cytosol] | several | - | - | -
glycolate peroxisomal permease | glycolate [cytosol] ⇌ glycolate [peroxisome] | several | - | - | -
glycogen permease | glycogen [cytosol] ⇌ glycogen [extracellular] | several | - | - | -
citrate permease | citrate [extracellular] ⇌ citrate [cytosol] | several | - | - | -
citrate mitochondrial permease | citrate [cytosol] ⇌ citrate [mitochondria] | several | - | - | -
citrate/malate mitochondrial shuttle | citrate [mitochondria] + (S)-malate [cytosol] ⇌ citrate [cytosol] + (S)-malate [mitochondria] | several | - | Pc20g08520 | -
citrate/isocitrate mitochondrial shuttle | citrate [cytosol] + isocitrate [mitochondria] ⇌ citrate [mitochondria] + isocitrate [cytosol] | several | - | Pc20g08520 | -
isocitrate mitochondrial permease | isocitrate [mitochondria] ⇌ isocitrate [cytosol] | several | - | - | -
isocitrate permease | isocitrate [extracellular] ⇌ isocitrate [cytosol] | several | - | - | -
isocitrate/malate peroxisomal permease | isocitrate [cytosol] + (S)-malate [peroxisome] ⇌ isocitrate [peroxisome] + (S)-malate [cytosol] | several | - | - | -
malate/succinate mitochondrial shuttle | (S)-malate [cytosol] + succinate [mitochondria] ⇌ (S)-malate [mitochondria] + succinate [cytosol] | several | - | Pc12g07430 | -
phosphate/malate mitochondrial shuttle | (S)-malate [cytosol] + phosphate [mitochondria] ⇌ (S)-malate [mitochondria] + phosphate [cytosol] | several | - | Pc12g07430 | -
(S)-malate mitochondrial permease | (S)-malate [cytosol] ⇌ (S)-malate [mitochondria] | several | - | - | -
(S)-malate mitochondrial permease | 2-oxoglutarate [mitochondria] + (S)-malate [cytosol] ⇌ 2-oxoglutarate [cytosol] + (S)-malate [mitochondria] | several | - | - | -
2-oxoglutarate permease | 2-oxoglutarate [cytosol] ⇌ 2-oxoglutarate [extracellular] | several | - | - | -
2-oxoglutarate mitochondrial permease | 2-oxoglutarate [cytosol] ⇌ 2-oxoglutarate [mitochondria] | several | - | - | -
phosphate/succinate mitochondrial shuttle | phosphate [mitochondria] + succinate [cytosol] → phosphate [cytosol] + succinate [mitochondria] | several | - | Pc12g07430 | -
succinate mitochondrial permease | succinate [cytosol] ⇌ succinate [mitochondria] | several | - | - | -
succinate/fumarate mitochondrial shuttle | fumarate [mitochondria] + succinate [cytosol] → fumarate [cytosol] + succinate [mitochondria] | several | - | Pc21g19470 | -
succinate:(acceptor) oxidoreductase | FADH2 [mitochondria] + fumarate [cytosol] → FAD [mitochondria] + succinate [cytosol] | several | - | Pc12g03090 or Pc12g12200 | -
succinate peroxisomal permease | succinate [cytosol] ⇌ succinate [peroxisome] | several | - | - | -
succinate permease | succinate [extracellular] ⇌ succinate [cytosol] | several | - | - | -
fumarate mitochondrial permease | fumarate [cytosol] ⇌ fumarate [mitochondria] | several | - | - | -
fumarate permease | fumarate [extracellular] ⇌ fumarate [cytosol] | several | - | - | -
isocitrate/malate mitochondrial shuttle | isocitrate [mitochondria] + (S)-malate [cytosol] → isocitrate [cytosol] + (S)-malate [mitochondria] | several | - | - | -
malate permease | (S)-malate [extracellular] ⇌ (S)-malate [cytosol] | several | - | - | -
malate peroxisomal permease | (S)-malate [cytosol] ⇌ (S)-malate [peroxisome] | several | - | Pc20g09310 | -
choline transport protein | choline [extracellular] ⇌ choline [cytosol] | several | - | Pc14g00960 or Pc21g09400 | -
choline dehydrogenase | choline [cytosol] + FAD [mitochondria] → betaine aldehyde [cytosol] + FADH2 [mitochondria] | several | - | Pc13g13730 or Pc22g07790 or Pc22g09460 | -
beta-alanine permease | beta-alanine [extracellular] ⇌ beta-alanine [cytosol] | several | - | - | -
benzylpenicilloic acid permease | phenoxymethylpenicilloic acid [cytosol] ⇌ phenoxymethylpenicilloic acid [extracellular] | several | - | - | -
cellobiono-1,5-lactone permease | cellobiono-1,5-lactone [extracellular] ⇌ cellobiono-1,5-lactone [cytosol] | several | - | - | -
beta-D-glucose permease | beta-D-glucose [extracellular] ⇌ beta-D-glucose [cytosol] | several | - | Pc15g00090 or Pc20g09100 or Pc13g12490 or Pc21g14040 or Pc12g14250 or Pc12g14880 or Pc13g15980 or Pc22g03020 or Pc20g01780 | -
cytosine permease | cytosine [extracellular] ⇌ cytosine [cytosol] | several | - | Pc22g19850 | -
guanine permease | guanine [cytosol] ⇌ guanine [extracellular] | several | - | Pc22g19850 | -
growth | biomass [cytosol] → biomass [extracellular] | several | - | - | -
L-glutamine mitochondrial permease | L-glutamine [cytosol] ⇌ L-glutamine [mitochondria] | several | - | - | -
L-isoleucine mitochondrial permease | L-isoleucine [cytosol] ⇌ L-isoleucine [mitochondria] | several | - | - | -
lactaldehyd mitochondrial permease | lactaldehyde [cytosol] ⇌ lactaldehyde [mitochondria] | several | - | - | -
L-2-aminoadipate mitochondrial permease | L-2-aminoadipate [cytosol] ⇌ L-2-aminoadipate [mitochondria] | several | - | - | -
L-cysteine mitochondrial permease | L-cysteine [cytosol] ⇌ L-cysteine [mitochondria] | several | - | - | -
lauroylcarnitine/carnitine mitochondrial shuttle | lauroylcarnitine [cytosol] + carnitine [mitochondria] → lauroylcarnitine [mitochondria] + carnitine [cytosol] | several | - | Pc22g00520 | -
icosanoylcarnitine/carnitine mitochondrial shuttle | icosanoylcarnitine [cytosol] + carnitine [mitochondria] → icosanoylcarnitine [mitochondria] + carnitine [cytosol] | several | - | Pc22g00520 | -
gamma-aminobutyrate mitochondrial permease | gamma-aminobutyrate [mitochondria] ⇌ gamma-aminobutyrate [cytosol] | several | - | - | -
gaba permease | gamma-aminobutyrate [cytosol] ⇌ gamma-aminobutyrate [extracellular] | several | - | Pc12g07090 | -
formyltetrahydrofolate mitochondrial permease | 10-formyltetrahydrofolate [cytosol] ⇌ 10-formyltetrahydrofolate [mitochondria] | several | - | - | -
heptanoylcarnitine/carnitine mitochondrial shuttle | heptanoylcarnitine [cytosol] + carnitine [mitochondria] → heptanoylcarnitine [mitochondria] + carnitine [cytosol] | several | - | Pc22g00520 | -
hexanoylcarnitine/carnitine mitochondrial shuttle | hexanoylcarnitine [cytosol] + carnitine [mitochondria] → hexanoylcarnitine [mitochondria] + carnitine [cytosol] | several | - | Pc22g00520 | -
glycine mitochondrial permease | glycine [cytosol] ⇌ glycine [mitochondria] | several | - | - | -
heptadecanoylcarnitine/carnitine mitochondrial shuttle | heptadecanoylcarnitine [cytosol] + carnitine [mitochondria] → heptadecanoylcarnitine [mitochondria] + carnitine [cytosol] | several | - | Pc22g00520 | -
D-mannose permease | D-mannose [extracellular] → D-mannose [cytosol] | several | - | Pc15g00090 or Pc20g09100 or Pc13g12490 or Pc21g14040 or Pc12g14250 or Pc12g14880 or Pc13g15980 or Pc22g03020 or Pc20g01780 | -
O2 plasma membrane diffusion | O2 [extracellular] ⇌ O2 [cytosol] | several | - | - | -
D-fruktose permease | D-fructose [extracellular] ⇌ D-fructose [cytosol] | several | - | Pc15g00090 or Pc20g09100 or Pc13g12490 or Pc21g14040 or Pc12g14250 or Pc12g14880 or Pc13g15980 or Pc22g03020 or Pc20g01780 | -
D-galactose permease | D-galactose [extracellular] ⇌ D-galactose [cytosol] | several | - | Pc15g00090 or Pc20g09100 or Pc13g12490 or Pc21g14040 or Pc12g14250 or Pc12g14880 or Pc13g15980 or Pc22g03020 or Pc20g01780 | -
D-arabinose permease | D-arabinose [extracellular] ⇌ D-arabinose [cytosol] | several | - | - | -
D-arabitol permease | D-arabinitol [extracellular] ⇌ D-arabinitol [cytosol] | several | - | - | -
D-xylose permease | D-xylose [extracellular] ⇌ D-xylose [cytosol] | several | - | - | -
FNM permease | FMN [extracellular] ⇌ FMN [cytosol] | several | - | - | -
stearoylcarnitine/carnitine mitochondrial shuttle | stearoylcarnitine [cytosol] + carnitine [mitochondria] → stearoylcarnitine [mitochondria] + carnitine [cytosol] | several | - | Pc22g00520 | -
phosphate mitochondrial permease | phosphate [cytosol] ⇌ phosphate [mitochondria] | several | - | Pc06g01110 or Pc20g07280 or Pc20g14390 | -
NADPH dehydrogenase (quinone) | NADPH [cytosol] + ubiquinone [mitochondria] → NADP(+) [cytosol] + ubiquinol [mitochondria] | several | - | Pc22g01190 | -
NADH:ubiquinone oxidoreductase | NADH [cytosol] + ubiquinone [mitochondria] → NAD(+) [cytosol] + ubiquinol [mitochondria] | several | - | Pc12g15240 and Pc22g09110 and Pc16g10510 and Pc22g09150 and Pc24g03050 and Pc12g08820 and Pc22g11120 and Pc22g01610 and Pc22g06720 and Pc20g00390 and Pc21g14680 and Pc12g12260 and Pc22g20850 | -
phospholipid-translocating ATPase | ATP [cytosol] + H2O [cytosol] + phospholipids [cytosol] → ADP [cytosol] + phosphate [cytosol] + phospholipids [extracellular] | several | - | Pc13g03700 or (Pc22g12730 and Pc22g24380 and Pc13g03700) or (Pc22g12730 and Pc20g13010) | -
phenoxyacetate peroxisomal membrane diffusion | phenoxyacetate [cytosol] ⇌ phenoxyacetate [peroxisome] | several | - | - | -
pentadecanoate peroxisomal membrane diffusion | pentadecanoate [cytosol] ⇌ pentadecanoate [peroxisome] | several | - | - | -
palmitate peroxisomal membrane diffusion | palmitate [cytosol] ⇌ palmitate [peroxisome] | several | - | - | -
octanoate peroxisomal membrane diffusion | octanoate [cytosol] ⇌ octanoate [peroxisome] | several | - | - | -
ethylnitronate permease | ethylnitronate [cytosol] ⇌ ethylnitronate [extracellular] | several | - | - | -
stearate peroxisomal membrane diffusion | stearate [cytosol] ⇌ stearate [peroxisome] | several | - | - | -
phenylacetate peroxisomal membrane diffusion | phenylacetate [cytosol] ⇌ phenylacetate [peroxisome] | several | - | - | -
4-aminobenzoate permease | 4-aminobenzoate [cytosol] ⇌ 4-aminobenzoate [extracellular] | several | - | - | -
sn-glycerol-3-phosphate:(acceptor) 2-oxidoreductase | FAD [mitochondria] + glycerol monophosphate [cytosol] → FADH2 [mitochondria] + glycerone phosphate [cytosol] | several | - | Pc16g01790 | -
L-homocysteine permease | L-homocysteine [cytosol] ⇌ L-homocysteine [extracellular] | several | - | - | -
L-histidine permease | L-histidine [extracellular] ⇌ L-histidine [cytosol] | several | - | Pc21g04450 or Pc13g03760 or Pc13g03760 or Pc12g14370 or Pc22g02240 | -
acetate mitochondrial membrane diffusion | acetate [cytosol] ⇌ acetate [mitochondria] | several | - | - | -
L-aspartate permease | L-aspartate [extracellular] ⇌ L-aspartate [cytosol] | several | - | Pc21g04450 or Pc13g03760 or Pc13g03760 or Pc12g14370 or Pc22g02240 or Pc20g00360 | -
L-aspartate mitochondrial permease | L-aspartate [cytosol] + L-glutamate [mitochondria] ⇌ L-aspartate [mitochondria] + L-glutamate [cytosol] | several | - | - | -
glutamate mitochondrial permease | L-glutamate [cytosol] ⇌ L-glutamate [mitochondria] | several | - | - | -
L-glutamate permease | L-glutamate [cytosol] ⇌ L-glutamate [extracellular] | several | - | Pc21g04450 or Pc13g03760 or Pc13g03760 or Pc12g14370 or Pc22g02240 or Pc20g00360 | -
L-asparagine permease | L-asparagine [extracellular] ⇌ L-asparagine [cytosol] | several | - | Pc21g04450 or Pc13g03760 or Pc13g03760 or Pc12g14370 or Pc22g02240 | -
L-asparagine mitochondrial permease | L-asparagine [cytosol] ⇌ L-asparagine [mitochondria] | several | - | - | -
nonanoylcarnitine/carnitine mitochondrial shuttle | nonanoylcarnitine [cytosol] + carnitine [mitochondria] → nonanoylcarnitine [mitochondria] + carnitine [cytosol] | several | - | Pc22g00520 | -
O-acetyl-L-serine mitochondrial permease | O-acetyl-L-serine [cytosol] ⇌ O-acetyl-L-serine [mitochondria] | several | - | - | -
octanoylcarnitine/carnitine mitochondrial shuttle | octanoylcarnitine [cytosol] + carnitine [mitochondria] → octanoylcarnitine [mitochondria] + carnitine [cytosol] | several | - | Pc22g00520 | -
ornithine mitochondrial permease | L-ornithine [cytosol] ⇌ L-ornithine [mitochondria] | several | - | - | -
pentadecanoylcarnitine/carnitine mitochondrial shuttle | pentadecanoylcarnitine [cytosol] + carnitine [mitochondria] → pentadecanoylcarnitine [mitochondria] + carnitine [cytosol] | several | - | Pc22g00520 | -
pentanoylcarnitine/carnitine mitochondrial shuttle | pentanoylcarnitine [cytosol] + carnitine [mitochondria] → pentanoylcarnitine [mitochondria] + carnitine [cytosol] | several | - | Pc22g00520 | -
adenine permease | adenine [cytosol] ⇌ adenine [extracellular] | several | - | Pc22g19850 | -
thiamin permease | thiamin [cytosol] ⇌ thiamin [extracellular] | several | - | Pc20g01900 or Pc13g12140 | -
alpha-D-glucose permease | alpha-D-glucose [extracellular] ⇌ alpha-D-glucose [cytosol] | several | - | Pc15g00090 or Pc20g09100 or Pc13g12490 or Pc21g14040 or Pc12g14250 or Pc12g14880 or Pc13g15980 or Pc22g03020 or Pc20g01780 | -
glucose permease | alpha-D-glucose [extracellular] ⇌ alpha-D-glucose [cytosol] | several | - | - | -
ammonium permease | NH3 [cytosol] ⇌ NH3 [extracellular] | several | - | Pc13g13490 or Pc21g11070 or Pc22g08510 | -
6-oxo-piperidine-2-carboxylate permease | 6-oxopiperidine-2-carboxylate [cytosol] ⇌ 6-oxopiperidine-2-carboxylate [extracellular] | several | - | - | -
L-cysteine permease | L-cysteine [cytosol] ⇌ L-cysteine [extracellular] | several | - | Pc21g04450 or Pc13g03760 or Pc13g03760 or Pc12g14370 or Pc22g02240 | -
L-citrulline permease | L-citrulline [extracellular] ⇌ L-citrulline [cytosol] | several | - | - | -
L-citrulline mitochondrial permease | L-citrulline [cytosol] ⇌ L-citrulline [mitochondria] | several | - | - | -
L-dopaquinone permease | L-dopaquinone [cytosol] ⇌ L-dopaquinone [extracellular] | several | - | - | -
L-cystine permease | L-cystine [cytosol] ⇌ L-cystine [extracellular] | several | - | - | -
L-glutamine permease | L-glutamine [cytosol] ⇌ L-glutamine [extracellular] | several | - | Pc21g04450 or Pc13g03760 or Pc13g03760 or Pc12g14370 or Pc22g02240 | -
mannitol permease | D-mannitol [extracellular] ⇌ D-mannitol [cytosol] | several | - | - | -
mannan permease | mannans [extracellular] ⇌ mannans [cytosol] | several | - | - | -